KBase model GCF_000012485.1: Carotenoid biosynthesis
Organism: Pelodictyon luteolum DSM 273
3 reactions and 1 gene.
The model file names no subsystems; reactions are grouped by the subsystem or pathway that their identifiers have in BiGG, VMH, KEGG or MetaCyc, so a group may be only a fragment of its pathway.

1. Geranylgeranyl-diphosphate:geranylgeranyl-diphosphate geranylgeranyltransferase, EC 2.5.1.32, 2.5.1.99
   2 Geranylgeranyl diphosphate => PPi + H+ + Prephytoene diphosphate  (cytosol)
   Genes: PLUT_RS07035

2. prephytoene diphosphate:geranylgeranyl-diphosphate geranylgeranyltransferase, EC 2.5.1.32
   Prephytoene diphosphate => PPi + H+ + 15-cis-Phytoene  (cytosol)
   Genes: PLUT_RS07035

3. prephytoene diphosphate:geranylgeranyl-diphosphate geranylgeranyltransferase, EC 2.5.1.32
   Prephytoene diphosphate => PPi + H+ + Phytoene  (cytosol)
   Genes: PLUT_RS07035